GCA_025147325.1 (dienerlab/2026_strain_course): D-glucosaminate degradation
Organism: an organism or community that the file does not name
3 reactions and 2 genes.

- 2-Dehydro-3-deoxy-D-galactonate 6-phosphate ⇌ Pyruvate + Glyceraldehyde3-phosphate in the cytosol. 2-dehydro-3-deoxy-D-galactonate-6-phosphate D-glyceraldehyde-3-phosphate-lyase (pyruvate-forming) (EC 4.1.2.55, 4.1.2.14), no gene assigned. KEGG R01064; MetaNetX MNXR97220.
- 2-Keto-3-deoxy-6-phosphogluconate ⇌ Pyruvate + Glyceraldehyde3-phosphate in the cytosol. 2-dehydro-3-deoxy-D-gluconate-6-phosphate D-glyceraldehyde-3-phosphate-lyase (EC 4.1.2.55, 4.1.2.14), no gene assigned. KEGG R05605; MetaNetX MNXR97897.
- (2R)-2-hydroxy-4-oxopentanedioate ⇌ Pyruvate + Glyoxalate in the cytosol. D-4-Hydroxy-2-oxoglutarate glyoxylate-lyase (EC 4.1.1.112), encoded by CP102262_1_1468 or CP102262_1_2868.

Genes: CP102262_1_1468, CP102262_1_2868